1055527.3 (emmamglass/PATHGENN): Drug metabolism - other enzymes
Organism: Helicobacter pylori ELS37
4 reactions and 4 genes.
The model file names no subsystems; reactions are grouped by the subsystem or pathway that their identifiers have in BiGG, VMH, KEGG or MetaCyc, so a group may be only a fragment of its pathway.
The model names genes by KEGG entries, such as hhe:HH_1352. These are probably homologs, not this organism's own genes.

reaction | equation | compartment | EC | gene rule | PMID
alpha-fluoro-beta-ureidopropionic acid amidohydrolase | 2-Fluoro-3-ureidopropionic acid + H2O + 2 H+ → alpha-Fluoro-beta-alanine + CO2 + NH3 | cytosol | 3.5.1.6 | hhe:HH_1352 | -
5'-deoxy-5-fluorocytidine aminohydrolase | 5'-Deoxy-5-fluorocytidine + H2O + H+ ⇌ Doxifluridine + NH3 | cytosol | 3.5.4.5 | dau:Daud_2046 | -
6-thioinosine 5'-monophosphate:NAD+ oxidoreductase | 6-Thioinosine 5'-monophosphate + H2O + NAD ⇌ 6-Thioxanthine 5'-monophosphate + NADH + H+ | cytosol | 1.1.1.205 | hpe:HPELS_02370 | -
6-Thioxanthine 5'-Monophosphate:L-Glutamine Amido-Ligase (Amp-Forming) | 6-Thioxanthine 5'-monophosphate + H2O + ATP + L-Glutamine ⇌ 6-Thioguanosine monophosphate + PPi + AMP + L-Glutamate + 3 H+ | cytosol | 6.3.5.2 | hpe:HPELS_01480 | -

Genes: hhe:HH_1352, dau:Daud_2046, hpe:HPELS_01480, hpe:HPELS_02370